CP038001 (sDiegoMart/coralme): Cofactor and Prosthetic Group Metabolism
Organism: an organism or community that the file does not name
3 reactions and 8 genes.
The model file names no subsystems; reactions are grouped by the subsystem or pathway that their identifiers have in BiGG, VMH, KEGG or MetaCyc, so a group may be only a fragment of its pathway.

1. Hydrogen peroxide reductase (thioredoxin), EC 1.11.1.15, 1.11.1.16
   Hydrogen peroxide + Reduced thioredoxin => 2 H2O + Oxidized thioredoxin  (cytosol)
   Genes: (G_PA14_51290 or G_PA14_18690 or G_PA14_01710 or G_PA14_18690 or G_PA14_31810) and (G_PA14_69200 or G_PA14_11340)
   MetaNetX MNXR104815

2. Purine-nucleoside phosphorylase, EC 3.2.2.1
   Phosphate + N Ribosylnicotinamide <=> H+ + Nicotinamide + Alpha-D-Ribose 1-phosphate  (cytosol)
   Genes: G_PA14_01760

3. Alkaline phosphatase (Dihydroneopterin), EC 3.1.3.1
   3 H2O + 2-Amino-4-hydroxy-6-(erythro-1,2,3-trihydroxypropyl)dihydropteridine triphosphate => 3 Phosphate + 2 H+ + Dihydroneopterin  (cytosol)
   Genes: G_PA14_13330